One subsystem of iNS937 (AdrianoSilva19/Lipid_GEM), a genome-scale metabolic model of an organism or community that the file does not name: 3 reactions and 2 genes.

reaction | equation | compartment | EC | gene rule | PMID
Phenylalanine transaminase | L-Glutamate + Phenylpyruvate <-> 2-Oxoglutarate + L-Phenylalanine | cytoplasm | 2.6.1.1, 2.6.1.5, 2.6.1.57 | NSV4U001848.m.17366 | -
3 Hydroxy L kynurenine hydrolase | L-Alanine + 3 Hydroxyanthranilate -> H2O + 3 Hydroxy L kynurenine | cytoplasm | 3.7.1.3 | evm.model.NODE_16770_length_116340_cov_30.944723.2 | -
Kynureninase | L-Alanine + H+ + Anthranilate -> H2O + L-Kynurenine | cytoplasm | 3.7.1.3 | evm.model.NODE_16770_length_116340_cov_30.944723.2 | -

Subsystem: Tyrosine, Tryptophan, and Phenylalanine Metabolism